AGORA 1.03 Prevotella brevis ATCC 19188: Fatty acid oxidation
Organism: Prevotella brevis ATCC 19188
6 reactions and 5 genes.

reaction | equation | compartment | EC | gene rule | PMID
Acetyl Coenzyme A Carboxylase | Acetyl-CoA + ATP + Bicarbonate → ADP + H+ + Malonyl-CoA + phosphate | cytosol | 6.4.1.2 | g.242253.CDS.2456 | -
Malonyl Coenzyme A-Acp Transacylase | acyl carrier protein + Malonyl-CoA ⇌ CoA + Malonyl-[acyl-carrier protein] | cytosol | 2.3.1.-, 2.3.1.0, 2.3.1.39 | g.242253.CDS.2581 | -
Acetyl Coenzyme A Acp Transacylase | acyl carrier protein + Acetyl-CoA ⇌ Acetyl-ACP + CoA | cytosol | 2.3.1.-, 2.3.1.179, 2.3.1.180 | g.242253.CDS.208 and g.242253.CDS.1211 | -
fatty-acid-CoA thioesterase (hexadecanoate) | H2O + Palmitoyl-CoA (n-C16:0CoA) → CoA + H+ + Hexadecanoate (n-C16:0) | cytosol | 3.1.2.2, 3.1.2.22 | g.242253.CDS.2547 | -
fatty-acid-CoA thioesterase (octadecanoate) | H2O + Stearoyl-CoA (n-C18:0CoA) → CoA + H+ + octadecanoate (n-C18:0) | cytosol | 3.1.2.2 | g.242253.CDS.2547 | -
fatty-acid-CoA thioesterase (octadecenoate) | H2O + Octadecenoyl-CoA (n-C18:1CoA) → CoA + H+ + octadecenoate (n-C18:1) | cytosol | - | g.242253.CDS.2547 | -